A KEGG organism pathway
Organism: Luteibacter aegosomaticola (Prokaryotes > Bacteria > other Gammaproteobacteria > Luteibacter)
Projected from a reference pathway through KEGG orthologs, so not all of it need apply to this organism.

[Reactions]
Sulfate => Adenylyl sulfate. ATP + Sulfate <=> Diphosphate + Adenylyl sulfate (R00529, EC 2.7.7.4). Catalysed by bifunctional enzyme CysN/CysC: cysC (L2Y96_19910); sulfate adenylyltransferase subunit 2: cysD (L2Y96_19905).
Adenylyl sulfate => 3'-Phosphoadenylyl sulfate. ATP + Adenylyl sulfate <=> ADP + 3'-Phosphoadenylyl sulfate (R00509, EC 2.7.1.25). Catalysed by bifunctional enzyme CysN/CysC: cysC.
Sulfite => Hydrogen sulfide. Hydrogen sulfide + 3 NADP+ + 3 H2O <=> Sulfite + 3 NADPH + 3 H+ (R00858, EC 1.8.1.2). Catalysed by sulfite reductase (NADPH) flavoprotein alpha-component: L2Y96_17040.
Hydrogen sulfide => L-Cysteine. O-Acetyl-L-serine + Hydrogen sulfide <=> L-Cysteine + Acetate (R00897, EC 2.5.1.47). Catalysed by cysteine synthase: L2Y96_17200, cysK (L2Y96_20090).

Name of this pathway: Sulfur cycle - Luteibacter aegosomaticola
KEGG pathway laes01320
Class: Pathway map

[Modules complete in this genome]
Cysteine biosynthesis, serine => cysteine (M00021)
